A KEGG organism pathway
Organism: Janthinobacterium sp. B9-8 (Prokaryotes > Bacteria > Betaproteobacteria > Janthinobacterium)
Projected from a reference pathway through KEGG orthologs, so not all of it need apply to this organism.

Reaction sequence 1:
1) D-Fructose 6-phosphate => D-Glucosamine 6-phosphate. L-Glutamine + D-Fructose 6-phosphate <=> L-Glutamate + D-Glucosamine 6-phosphate (R00768, EC 2.6.1.16). Catalysed by glutamine---fructose-6-phosphate transaminase (isomerizing): VN23_02700, VN23_00930.
2) D-Glucosamine 6-phosphate <=> alpha-D-Glucosamine 1-phosphate. alpha-D-Glucosamine 1-phosphate <=> D-Glucosamine 6-phosphate (R02060, EC 5.4.2.10). Catalysed by phosphoglucosamine mutase: glmM (VN23_13115).
3) alpha-D-Glucosamine 1-phosphate => N-Acetyl-alpha-D-glucosamine 1-phosphate. Acetyl-CoA + alpha-D-Glucosamine 1-phosphate <=> CoA + N-Acetyl-alpha-D-glucosamine 1-phosphate (R05332, EC 2.3.1.157). Catalysed by bifunctional UDP-N-acetylglucosamine pyrophosphorylase / glucosamine-1-phosphate N-acetyltransferase: glmU (VN23_18015).
4) N-Acetyl-alpha-D-glucosamine 1-phosphate => UDP-N-acetyl-alpha-D-glucosamine. UTP + N-Acetyl-alpha-D-glucosamine 1-phosphate <=> Diphosphate + UDP-N-acetyl-alpha-D-glucosamine (R00416, EC 2.7.7.23). Catalysed by bifunctional UDP-N-acetylglucosamine pyrophosphorylase / glucosamine-1-phosphate N-acetyltransferase: glmU.
5) UDP-N-acetyl-alpha-D-glucosamine => UDP-N-acetyl-3-(1-carboxyvinyl)-D-glucosamine. Phosphoenolpyruvate + UDP-N-acetyl-alpha-D-glucosamine <=> UDP-N-acetyl-3-(1-carboxyvinyl)-D-glucosamine + Orthophosphate (R00660, EC 2.5.1.7). Catalysed by UDP-N-acetylglucosamine 1-carboxyvinyltransferase: VN23_18430.
6) UDP-N-acetyl-3-(1-carboxyvinyl)-D-glucosamine => UDP-N-acetylmuramate. UDP-N-acetylmuramate + NAD+ <=> UDP-N-acetyl-3-(1-carboxyvinyl)-D-glucosamine + NADH + H+ (R03191, EC 1.3.1.98). Catalysed by UDP-N-acetylmuramate dehydrogenase: VN23_13745. Alternatively: UDP-N-acetylmuramate + NADP+ <=> UDP-N-acetyl-3-(1-carboxyvinyl)-D-glucosamine + NADPH + H+ (R03192, EC 1.3.1.98). Catalysed by UDP-N-acetylmuramate dehydrogenase: VN23_13745.

Reaction sequence 2:
1) 1,6-Anhydro-N-acetyl-beta-muramate => N-Acetylmuramic acid 6-phosphate. ATP + 1,6-Anhydro-N-acetyl-beta-muramate + H2O <=> ADP + N-Acetylmuramic acid 6-phosphate (R12755, EC 2.7.1.170). Catalysed by anhydro-N-acetylmuramic acid kinase: VN23_04975.
2) N-Acetylmuramic acid 6-phosphate => N-Acetylmuramate. N-Acetylmuramic acid 6-phosphate + H2O <=> N-Acetylmuramate + Orthophosphate (R11785, EC 3.1.3.105). Catalysed by N-acetyl-D-muramate 6-phosphate phosphatase: VN23_12120.
3) N-Acetylmuramate => N-Acetylmuramic acid alpha-1-phosphate. N-Acetylmuramate + ATP <=> N-Acetylmuramic acid alpha-1-phosphate + ADP (R11024, EC 2.7.1.221). Catalysed by N-acetylmuramate 1-kinase: VN23_19735.
4) N-Acetylmuramic acid alpha-1-phosphate => UDP-N-acetylmuramate. N-Acetylmuramic acid alpha-1-phosphate + UTP <=> UDP-N-acetylmuramate + Diphosphate (R11025, EC 2.7.7.99). Catalysed by N-acetyl-alpha-D-muramate 1-phosphate uridylyltransferase: VN23_19740.

Reaction sequence 3:
1) alpha-D-Glucose => alpha-D-Glucose 6-phosphate. Polyphosphate + alpha-D-Glucose <=> Polyphosphate + alpha-D-Glucose 6-phosphate (R02189, EC 2.7.1.63). Catalysed by polyphosphate glucokinase: VN23_17935.
2) alpha-D-Glucose 6-phosphate <=> D-Glucose 1-phosphate. D-Glucose 1-phosphate <=> alpha-D-Glucose 6-phosphate (R00959, EC 5.4.2.2). Catalysed by phosphoglucomutase: VN23_11310; phosphomannomutase / phosphoglucomutase: VN23_00900.
3) D-Glucose 1-phosphate <=> UDP-glucose. UTP + D-Glucose 1-phosphate <=> Diphosphate + UDP-glucose (R00289, EC 2.7.7.9). Catalysed by UTP--glucose-1-phosphate uridylyltransferase: VN23_03220.

Reaction sequence 4:
1) D-Fructose 6-phosphate <=> D-Mannose 6-phosphate. D-Mannose 6-phosphate <=> D-Fructose 6-phosphate (R00772, EC 5.3.1.8). Catalysed by mannose-1-phosphate guanylyltransferase / mannose-6-phosphate isomerase: VN23_20545.
2) D-Mannose 6-phosphate <=> D-Mannose 1-phosphate (R01818, EC 5.4.2.8). Catalysed by phosphomannomutase: VN23_20555; phosphomannomutase / phosphoglucomutase: VN23_00900.
3) D-Mannose 1-phosphate <=> GDP-mannose. GTP + D-Mannose 1-phosphate <=> Diphosphate + GDP-mannose (R00885, EC 2.7.7.13). Catalysed by mannose-1-phosphate guanylyltransferase / mannose-6-phosphate isomerase: VN23_20545.

Reaction sequence 5 (genes listed for only part of it):
1) UDP-glucose => UDP-glucuronate. UDP-glucose + H2O + 2 NAD+ <=> UDP-glucuronate + 2 NADH + 2 H+ (R00286, EC 1.1.1.22). Catalysed by UDPglucose 6-dehydrogenase: VN23_20540.
2) UDP-glucuronate => UDP-D-xylose. UDP-glucuronate <=> UDP-D-xylose + CO2 (R01384, EC 4.1.1.35). Catalysed by UDP-glucuronate decarboxylase: VN23_09350.
3) UDP-D-xylose <=> UDP-L-arabinose. Reaction R01473. No gene is listed for this step.

Further reactions:
  UDP-glucose <=> UDP-alpha-D-galactose (R00291, EC 5.1.3.2). Catalysed by UDP-glucose 4-epimerase: VN23_20995.
  D-Glucosamine 6-phosphate => D-Fructose 6-phosphate. D-Glucosamine 6-phosphate + H2O <=> D-Fructose 6-phosphate + Ammonia (R00765, EC 3.5.99.6). Catalysed by glucosamine-6-phosphate deaminase: VN23_08575.
  UDP-N-acetyl-alpha-D-glucosamine <=> UDP-N-acetyl-D-mannosamine (R00420, EC 5.1.3.14). Catalysed by UDP-N-acetylglucosamine 2-epimerase (non-hydrolysing): VN23_20270.
  Chitin => N-Acetyl-D-glucosamine. Chitin + H2O <=> N-Acetyl-D-glucosamine + Chitin (R01206, EC 3.2.1.14). Catalysed by chitinase: VN23_15200, VN23_08795, VN23_20590, VN23_13750.
  N-Acetyl-D-glucosamine => N-Acetyl-D-glucosamine 6-phosphate. Protein N(pi)-phospho-L-histidine + N-Acetyl-D-glucosamine <=> Protein histidine + N-Acetyl-D-glucosamine 6-phosphate (R05199, EC 2.7.1.193). Catalysed by N-acetylglucosamine PTS system EIICBA or EIICB component: VN23_10110.
  N-Acetyl-D-glucosamine => N-Acetyl-alpha-D-glucosamine 1-phosphate. N-Acetyl-D-glucosamine + ATP <=> N-Acetyl-alpha-D-glucosamine 1-phosphate + ADP (R08968, EC 2.7.1.162, 2.7.1.-). Catalysed by N-acetylmuramate 1-kinase: VN23_19735.
  D-Glucosamine => D-Glucosamine 6-phosphate. ATP + D-Glucosamine <=> ADP + D-Glucosamine 6-phosphate (R01961, EC 2.7.1.8). Catalysed by glucosamine kinase: VN23_11495.
  Chitin => Chitobiose. Chitin + H2O <=> Chitobiose + Chitin (R02334, EC 3.2.1.14). Catalysed by chitinase: VN23_15200, VN23_08795, VN23_20590, VN23_13750.
  Chitobiose => N-Acetyl-D-glucosamine. Chitobiose + H2O <=> 2 N-Acetyl-D-glucosamine (R00022, EC 3.2.1.52). Catalysed by beta-N-acetylhexosaminidase: VN23_14865, VN23_18345; hexosaminidase: VN23_20390.
  alpha-D-Glucose 6-phosphate <=> beta-D-Fructose 6-phosphate (R02740, EC 5.3.1.9). Catalysed by glucose-6-phosphate isomerase: VN23_00835.
  alpha-D-Glucose 6-phosphate <=> D-Fructose 6-phosphate (R13199, EC 5.3.1.9). Catalysed by glucose-6-phosphate isomerase: VN23_00835.
  D-Glucose 1-phosphate <=> ADP-glucose. ATP + D-Glucose 1-phosphate <=> Diphosphate + ADP-glucose (R00948, EC 2.7.7.27). Catalysed by glucose-1-phosphate adenylyltransferase: glgC (VN23_10525).
  D-Glucose 1-phosphate <=> CDP-glucose. CTP + D-Glucose 1-phosphate <=> Diphosphate + CDP-glucose (R00956, EC 2.7.7.33). Catalysed by glucose-1-phosphate cytidylyltransferase: VN23_20230.
  D-Mannose => D-Mannose 6-phosphate. Protein N(pi)-phospho-L-histidine + D-Mannose <=> Protein histidine + D-Mannose 6-phosphate (R02630, EC 2.7.1.191). Catalysed by mannose PTS system EIIA component: VN23_19960.
  GDP-L-fucose <=> GDP-4-dehydro-6-deoxy-D-mannose. GDP-L-fucose + NADP+ <=> GDP-4-dehydro-6-deoxy-D-mannose + NADPH + H+ (R05692, EC 1.1.1.271). Catalysed by GDP-L-fucose synthase: VN23_20495.
  D-Fructose => D-Fructose 6-phosphate. ATP + D-Fructose <=> ADP + D-Fructose 6-phosphate (R00760, EC 2.7.1.4). Catalysed by fructokinase: VN23_02075.
  D-Glucose => alpha-D-Glucose 6-phosphate. Protein N(pi)-phospho-L-histidine + D-Glucose <=> Protein histidine + alpha-D-Glucose 6-phosphate (R02738, EC 2.7.1.199). Catalysed by glucose PTS system EIICB or EIICBA component: VN23_17885.

Other genes on the map:
  VN23_03225: UDP-N-acetylglucosamine 4,6-dehydratase (inverting) [K15894; EC 4.2.1.115]
  VN23_03240: hypothetical protein [K15897; EC 3.6.1.57]
  VN23_03235: pseudaminic acid cytidylyltransferase [K15899; EC 2.7.7.81]
  VN23_05870: UDP-4-amino-4-deoxy-L-arabinose-oxoglutarate aminotransferase [K10012; EC 2.4.2.53]
  VN23_01195: chitin deacetylase [K13014; EC 3.5.1.-]
  VN23_20485: GDP-mannose 4,6 dehydratase [K01711; EC 4.2.1.47]
  VN23_20235: CDP-glucose 4,6-dehydratase [K01709; EC 4.2.1.45]
  VN23_20240: lipopolysaccharide biosynthesis protein RfbH [K12452; EC 1.17.1.1]
  VN23_01920: CDP-6-deoxy-delta-3,4-glucoseen reductase [K00523; EC 1.17.1.1]

Name of this pathway: Amino sugar and nucleotide sugar metabolism - Janthinobacterium sp. B9-8
KEGG pathway jab00520
Class: Metabolism > Glycan biosynthesis and metabolism

Modules complete in this genome:
  UDP-Glc biosynthesis, Glc => UDP-Glc (M00549)
  UDP-GlcNAc biosynthesis, prokaryotes, Fru-6P => UDP-GlcNAc (M00909)
  UDP-MurNAc biosynthesis, Fru-6P => UDP-MurNAc (M00995)
  UDP-MurNAc biosynthesis, anhMurNAc => UDP-MurNAc (M00996)
  GDP-Man biosynthesis, Fru-6P => GDP-Man (M01000)
